A KEGG organism pathway
Organism: Staphylococcus aureus M1 (MRSA) (Prokaryotes > Bacteria > Bacilli > Staphylococcus)
The steps and any description are KEGG's general ones. This genome's genes are matched to them by orthology.

[Genes]
  BN843_5350: DNA-directed RNA polymerase beta subunit [K03043; EC 2.7.7.6]
  BN843_5360: DNA-directed RNA polymerase beta' subunit [K03046; EC 2.7.7.6]
  BN843_22620: DNA-directed RNA polymerase alpha subunit [K03040; EC 2.7.7.6]
  BN843_11180: DNA-directed RNA polymerase omega subunit [K03060; EC 2.7.7.6]
  BN843_21650: DNA-directed RNA polymerase delta subunit [K03048]

The pathway described above: RNA polymerase - Staphylococcus aureus M1 (MRSA)
KEGG pathway saum03020
Class: Genetic Information Processing > Transcription
